Nitrogen metabolism - Saccharolobus solfataricus 98/2
KEGG pathway sol00910
Organism: Saccharolobus solfataricus 98/2 (Prokaryotes > Archaea > Thermoproteota > Saccharolobus)
Derived from the reference map by orthology, which does not show that the pathway is active here.
Class: Metabolism > Energy metabolism

Reactions
Nitric oxide => Nitrous oxide. 2 Nitric oxide + 2 Ferrocytochrome c + 2 H+ <=> Nitrous oxide + 2 Ferricytochrome c + H2O (R00294, EC 1.7.2.5). Catalysed by nitric oxide reductase subunit B: Ssol_2401.
Ammonia => L-Glutamine. ATP + L-Glutamate + Ammonia <=> ADP + Orthophosphate + L-Glutamine (R00253, EC 6.3.1.2). Catalysed by glutamine synthetase: Ssol_0246, Ssol_1341.
L-Glutamate <=> Ammonia. L-Glutamate + NAD+ + H2O <=> 2-Oxoglutarate + Ammonia + NADH + H+ (R00243, EC 1.4.1.3). Catalysed by glutamate dehydrogenase (NAD(P)+): Ssol_2298, Ssol_2705, Ssol_2737.
L-Glutamate <=> Ammonia. L-Glutamate + NADP+ + H2O <=> 2-Oxoglutarate + Ammonia + NADPH + H+ (R00248, EC 1.4.1.3). Catalysed by glutamate dehydrogenase (NAD(P)+): Ssol_2298, Ssol_2705, Ssol_2737.
